EMBL GEMs Paludibacter propionicigenes WB4: genome-scale metabolic model of Paludibacter propionicigenes WB4
Built automatically with CarveMe from the RefSeq genome (Machado et al. 2018, PMID 30192979).

The model has 1415 reactions, 1045 metabolites and 593 genes. Metabolites by compartment: cytosol 744, periplasm 167, extracellular space 134.
The model file names no subsystems; reactions are grouped by the subsystem or pathway that their identifiers have in BiGG, VMH, KEGG or MetaCyc, so a group may be only a fragment of its pathway.

Subsystems (reactions, genes):
- Exchange and demand reactions: 133, 0
- Cell Envelope Biosynthesis: 129, 43
- Glycerophospholipid metabolism: 120, 12
- Cofactor and Prosthetic Group Biosynthesis: 109, 89
- Transport, Inner Membrane: 94, 18
- Nucleotide Salvage Pathway: 91, 43
- Alternate Carbon Metabolism: 68, 63
- Transport, Outer Membrane Porin: 63, 2
- Transport: 53, 40
- Murein Recycling: 28, 16
- Membrane Lipid Metabolism: 26, 12
- Transport, extracellular: 25, 11
- Tyrosine, Tryptophan, and Phenylalanine Metabolism: 24, 26
- Purine and Pyrimidine Biosynthesis: 23, 23
- Inorganic Ion Transport and Metabolism: 22, 15
- Arginine and proline metabolism: 20, 16
- Methionine Metabolism: 16, 10
- Reactions with no subsystem: 16, 16
- Glycolysis / Gluconeogenesis: 16, 22
- Lipopolysaccharide Biosynthesis / Recycling: 16, 11
- Transport, Outer Membrane: 15, 6
- Valine, leucine, and isoleucine metabolism: 15, 12
- Pentose phosphate pathway: 13, 12
- Threonine and Lysine Metabolism: 12, 12
- Murein Biosynthesis: 12, 5
- Glycine and Serine Metabolism: 11, 11
- Cysteine Metabolism: 10, 14
- Histidine metabolism: 10, 10
- Folate Metabolism: 10, 6
- Amino Acid Metabolism: 9, 7
- Oxidative Phosphorylation: 9, 10
- Citric Acid Cycle: 7, 8
- Alanine and Aspartate Metabolism: 7, 11
- Glutamate metabolism: 7, 7
- Lysine metabolism: 6, 4
- Xylan Metabolism: 6, 5
- NAD Metabolism: 6, 6
- Vitamins and Cofactor Biosynthesis: 5, 4
- 4 hydroxyphenylacetate catabolism: 5, 1
- Fatty Acid Metabolism: 5, 0
- PHAs Metabolism: 4, 0
- Pyruvate metabolism: 4, 6
- Amino acids and related molecules: 4, 1
- Lysine biosynthesis: 4, 3
- Nucleotide Metabolism: 4, 4
- Methylglyoxal Metabolism: 4, 5
- Fatty acid activation: 4, 3
- Anaplerotic Reactions: 4, 5
- Lipids: 3, 3
- Fatty Acid Degradation: 3, 3
- Nitrogen metabolism: 3, 3
- Starch metabolism: 3, 2
- Butanoate metabolism: 3, 3
- Energy Metabolism: 3, 4
- Pyrimidine metabolism: 3, 3
- Central Metabolism: 3, 4
- Mannan Metabolism: 3, 1
- Galactose metabolism: 3, 1
- Glycine, serine, alanine, and threonine metabolism: 3, 3
- Fatty acid synthesis: 3, 2
- TCA cycle: 3, 5
- Coenzymes and prosthetic groups: 3, 3
- Propanoate metabolism: 2, 4
- Nucleotides: 2, 3
- Starch and sucrose metabolism: 2, 3
- cyanophycin metabolism: 2, 2
- Folate biosynthesis: 2, 2
- Riboflavin metabolism: 2, 2
- Phosphate and sulfur: 2, 2
- Glucan Metabolism: 2, 3
- Glyoxylate and dicarboxylate metabolism: 2, 1
- Glutathione metabolism: 2, 2
- Nitrite metabolism: 2, 2
- Tyrosine metabolism: 2, 1
- Carbohydrates and related molecules: 2, 2
- Laminarine Metabolism: 2, 3
- Fructose and mannose metabolism: 2, 1
- Biomass and maintenance functions: 2, 3
- Gluconeogenesis: 2, 0
- Respiration: 2, 1
- Ubiquinone and other terpenoid-quinone biosynthesis: 1, 1
- Pentose and glucuronate interconversions: 1, 1
- Aminosugars metabolism: 1, 0
- IMP Biosynthesis: 1, 1
- Glycerolipid metabolism: 1, 2
- Tryptophan metabolism: 1, 0
- Phenylalanine, tyrosine and tryptophan biosynthesis: 1, 2
- Sulfur metabolism: 1, 1
- Cellulose Metabolism: 1, 1
- Pyrimidine catabolism: 1, 1
- Membrane bioenergetics: 1, 1
- Respiratory chain: 1, 2
- Glycine, serine and threonine metabolism: 1, 0
- One carbon pool by folate: 1, 2
- Membrane Metabolism: 1, 0
- Glyoxylate Metabolism: 1, 0
- Glycogen Metabolism: 1, 1
- Other Amino Acid Metabolism: 1, 1
- Putative Transporters: 1, 0
- Fatty acid elongation: 1, 2
- Terpenoid backbone biosynthesis: 1, 1
- Inositol phosphate metabolism: 1, 1
- Purine metabolism: 1, 1
- Other: 1, 0
- Nitrate Reduction Pathway: 1, 0
- Aromatic Compound degradation: 1, 0
- Vitamin B6 metabolism: 1, 1
- Pyridoxine Metabolism: 1, 1
- Secondary transporters: 1, 1
- Alanine, aspartate and glutamate metabolism: 1, 0
- Lipopolysaccharide biosynthesis: 1, 1
- Cofactor and Prosthetic Group Metabolism: 1, 3
- Aminosugar metabolism: 1, 2

Biomass reaction Biomass reaction: 0.000215957 10-Formyltetrahydrofolate + 0.497466 L-Alanine + 0.000215957 S-Adenosyl-L-methionine + 0.286451 L-Arginine + 0.233442 L-Asparagine + 0.233442 L-Aspartate + 52.4155 ATP + 0.00504062 Calcium + 0.00504062 Chloride + 0.000557809 Coenzyme A + 9.68419e-05 Co2+ + 0.129292 CTP + 0.000686609 Cu2+ + 0.0886878 L-Cysteine + 0.0253397 DATP + 0.0261638 DCTP + 0.0261638 DGTP + 0.0253397 DTTP + 0.000215957 Flavin adenine dinucleotide oxidized + 0.00650293 Fe2+ + 0.00756142 Fe3+ + 0.254849 L-Glutamine + 0.254849 L-Glutamate + 0.59329 Glycine + 0.208303 GTP + 47.0666 H2O + 0.0917461 L-Histidine + 0.281354 L-Isoleucine + 0.189029 Potassium + 0.436303 L-Leucine + 0.332324 L-Lysine + 0.148832 L-Methionine + 0.00840103 Magnesium + 0.000215957 5,10-Methylenetetrahydrofolate + 0.000669178 Mn2+ + 9.68419e-05 Menaquinol 8 + 0.00177318 Nicotinamide adenine dinucleotide + 0.000432883 Nicotinamide adenine dinucleotide phosphate + 0.179414 L-Phenylalanine + 0.214074 L-Proline + 0.000215957 Pyridoxal 5'-phosphate + 0.000215957 Riboflavin + 0.208977 L-Serine + 0.004201 Sulfate + 0.000215957 5,6,7,8-Tetrahydrofolate + 0.000215957 Thiamine diphosphate + 0.245675 L-Threonine + 0.0550478 L-Tryptophan + 0.133541 L-Tyrosine + 0.0968419 Undecaprenyl-diphospho-N-acetylmuramoyl-(N-acetylglucosamine)-L-ala-D-glu-meso-2,6-diaminopimeloyl-D-ala-D-ala + 0.139553 UTP + 0.409798 L-Valine + 0.000330231 Zinc => 52.2462 ADP + 52.2462 H+ + 52.242 Phosphate + 0.749462 Diphosphate